# Monobactam biosynthesis - Delftia sp. UGAL515B_04
KEGG pathway delu00261
Organism: Delftia sp. UGAL515B_04 (Prokaryotes > Bacteria > Betaproteobacteria > Delftia)
Projected from a reference pathway through KEGG orthologs, so not all of it need apply to this organism.
Only part of this genome's gene assignments is listed here.
Class: Metabolism > Biosynthesis of other secondary metabolites

Monobactams are beta-lactam antibiotics containing a monocyclic beta-lactam nucleus, which is structurally different from penicillin and cephalosporin core structures with another fused ring. This diagram shows biosynthesis of nocardicin A, a naturally occurring monobactam, via the pentapeptide formed by condensation of L-4-hydroxyphenylglycine (L-pHPG), L-arginine and L-serine. Other naturally occurring monobactams are also shown but the biosynthetic pathway is not yet fully characterized. Sulfazecin and other 3-aminomonobactamic acid derivatives are derived from serine or threonine, and tabtoxinine-beta-lactam is a phytotoxin. Aztreonam, a synthetic monobactam originally isolated as SQ 26,180 from Chromobacterium violaceum, is the first clinically used monobactam.

Reactions:
  Sulfate => Adenylyl sulfate. ATP + Sulfate <=> Diphosphate + Adenylyl sulfate (R00529, EC 2.7.7.4). Catalysed by sulfate adenylyltransferase subunit 2: cysD (OK021_16500).
  (2S,4S)-4-Hydroxy-2,3,4,5-tetrahydrodipicolinate => 2,3,4,5-Tetrahydrodipicolinate. 2,3,4,5-Tetrahydrodipicolinate + NAD+ + H2O <=> (2S,4S)-4-Hydroxy-2,3,4,5-tetrahydrodipicolinate + NADH + H+ (R04198, EC 1.17.1.8). Catalysed by 4-hydroxy-tetrahydrodipicolinate reductase: dapB (OK021_05345).
  (2S,4S)-4-Hydroxy-2,3,4,5-tetrahydrodipicolinate => 2,3,4,5-Tetrahydrodipicolinate. 2,3,4,5-Tetrahydrodipicolinate + NADP+ + H2O <=> (2S,4S)-4-Hydroxy-2,3,4,5-tetrahydrodipicolinate + NADPH + H+ (R04199, EC 1.17.1.8). Catalysed by 4-hydroxy-tetrahydrodipicolinate reductase: dapB.

Other genes on the map:
  asd (OK021_13210): aspartate-semialdehyde dehydrogenase [K00133; EC 1.2.1.11]
